D-alanine metabolism in Mus musculus
Subsystem of Mus musculus (SchroederLabWSU/ecMMU1868-TPS), a genome-scale metabolic model of Mus musculus. It holds 3 reactions and 3 genes.

- D-Alanine [cytoplasm] → D-Alanine [peroxisome]. D-Alanine transport to perixosome, no gene assigned.
- D-Alanine + H2O + Oxygen → Hydrogen Peroxide + Ammonium + Pyruvate in the peroxisome. D-Alanine Oxidase (x) (EC 1.4.3.19, 1.4.3.3), encoded by Dao.
- H+ [cytoplasm] + Pyruvate [cytoplasm] ⇌ H+ [peroxisome] + Pyruvate [peroxisome]. Pyruvate peroxisomal transport via proton symport, encoded by Slc16a1 or Slc16a7.

Genes: Dao, Slc16a1, Slc16a7